One subsystem of Generated by homology with MetaCyc database (JunGeng/Microbiota-D3), a genome-scale metabolic model of Bilophila wadsworthia ATCC 49260: 10 reactions and 13 genes.

reaction | equation | compartment | EC | gene rule | PMID
2,3-bisphosphoglycerate-independent phosphoglycerate mutase;2,3-bisphosphoglycerate-dependent phosphoglycerate mutase;cofactor-independent phosphoglycerate mutase | 2-phospho-D-glycerate <-> 3-phospho-D-glycerate | system | 5.4.2.12 | WP_029436956.1 | -
phosphoglycerate kinase;3-phosphoglycerate kinase | ATP + 3-phospho-D-glycerate <-> ADP + 3-phospho-D-glyceroyl-phosphate | system | 2.7.2.3 | WP_005026260.1 or tpiA | -
glyceraldehyde-3-phosphate dehydrogenase;NAD-dependent glyceraldehyde-3-phosphate dehydrogenase;NAD+-dependent glyceraldehyde-3-phosphate dehydrogenase;glyceraldehyde 3-phosphate dehydrogenase | D-glyceraldehyde 3-phosphate + NAD+ + phosphate <-> 3-phospho-D-glyceroyl-phosphate + NADH + H+ | system | 1.2.1.12 | WP_009733258.1 or WP_029435861.1 | -
enolase;phosphoglycerate enolase;phosphopyruvate hydratase | 2-phospho-D-glycerate <-> phosphoenolpyruvate + H2O | system | 4.2.1.11 | eno | -
pyruvate kinase | ADP + phosphoenolpyruvate + H+ -> ATP + pyruvate | system | 2.7.1.40 | WP_029436310.1 | -
phosphohexose isomerase;phosphoglucose isomerase;glucose-6-phosphate isomerase;Glucose-6-phosphate isomerase;glucose 6-phosphate isomerase | D-glucose-6-phosphate <-> beta-D-fructofuranose 6-phosphate | system | 5.3.1.9 | WP_029436417.1 | -
6-phosphofructokinase;6-phosphofructose kinase | ATP + beta-D-fructofuranose 6-phosphate -> ADP + beta-D-fructose 1,6-bisphosphate + H+ | system | 2.7.1.11 | WCP94_RS01960 or WP_005026649.1 | -
fructose-1,6-bisphosphatase;fructose 1,6-bisphosphatase;fructose-1,6-biphosphate phosphatase | beta-D-fructose 1,6-bisphosphate + H2O -> beta-D-fructofuranose 6-phosphate + phosphate | system | 3.1.3.11 | WP_005026687.1 or WP_081847591.1 | -
fructose-bisphosphate aldolase;fructose-1,6-bisphosphate aldolase;D-fructose-1,6-bisphosphate D-glyceraldehyde-3-phosphate-lyase (glycerone-phosphate-forming);fructose bisphosphate aldolase;D-fructose 1,6-bisphosphate aldolase | beta-D-fructose 1,6-bisphosphate <-> glycerone phosphate + D-glyceraldehyde 3-phosphate | system | 4.1.2.13 | WP_005027906.1 | -
triose phosphate isomerase;D-glyceraldehyde-3-phosphate aldose-ketose-isomerase;triosephosphate isomerase;triose-phosphate isomerase | D-glyceraldehyde 3-phosphate <-> glycerone phosphate | system | 5.3.1.1 | tpiA | -

Genes: WP_009733258.1, WP_029435861.1, WP_005026687.1, WP_081847591.1, WP_005027906.1, WCP94_RS01960, WP_005026649.1, WP_029436956.1, eno, tpiA, WP_005026260.1, WP_029436417.1, WP_029436310.1

Subsystem: glycolysis I (from glucose 6-phosphate)